Anaplerotic Reactions in Bacillus subtilis subsp. subtilis str. 168
Subsystem of al2.chip9-batch8.240401_constrained (YahyaFarooqi/AntiGEM), a genome-scale metabolic model of Bacillus subtilis subsp. subtilis str. 168. It holds 3 reactions and 3 genes.
The model file names no subsystems; reactions are grouped by the subsystem or pathway that their identifiers have in BiGG, VMH, KEGG or MetaCyc, so a group may be only a fragment of its pathway.

1. Malic enzyme (NADP) (ME2), EC 1.1.1.40
   L-Malate + NADP+ => CO2 + NADPH + Pyruvate  (cytosol)
   Genes: maeB [BSU29220]

2. Inorganic diphosphatase (PPA), EC 3.6.1.1
   H2O + Diphosphate => H+ + 2 Phosphate  (cytosol)
   Genes: ppaC [BSU40550]

3. Phosphoenolpyruvate carboxykinase (PPCK), EC 4.1.1.49
   ATP + Oxaloacetate => ADP + CO2 + Phosphoenolpyruvate  (cytosol)
   Genes: pckA [BSU30560]